# De Novo Triacylglycerol Biosynthesis TG(16:0/22:1(13Z)/22:5(7Z,10Z,13Z,16Z,19Z)) (SMP0074190, PW075206)

Organism: Bos taurus
Category: Metabolic

## Description
A triglyceride (TG, triacylglycerol, TAG, or triacylglyceride) is an ester derived from glycerol and three fatty acids. Triglycerides are the main constituents of body fat in humans and other animals, as well as vegetable fat. They are also present in the blood to enable the bidirectional transference of adipose fat and blood glucose from the liver, and are a major component of human skin oils (Wikipedia). De novo biosynthesis of triglycerides is also known as the phosphatidic acid pathway, and it is mainly associated with the liver and adipose tissue. All membrane-localized enzymes are coloured dark green in the image. First, dihydroxyacetone phosphate (or glycerone phosphate) from glycolysis is used by the cytosolic enzyme glycerol-3-phosphate dehydrogenase [NAD(+)] to synthesize sn-glycerol 3-phosphate. Second, the mitochondrial outer membrane enzyme glycerol-3-phosphate acyltransferase esterifies an acyl-group to the sn-1 position of sn-glycerol 3-phosphate to form 1-acyl-sn-glycerol 3-phosphate (lysophosphatidic acid or LPA). The next three steps are localized to the endoplasmic reticulum membrane. The enzyme 1-acyl-sn-glycerol-3-phosphate acyltransferase converts LPA into phosphatidic acid (1,2-diacyl-sn-glycerol 3-phosphate) by esterifying an acyl-group to the sn-2 position of the glycerol backbone. Next, magnesium-dependent phosphatidate phosphatase catalyzes the conversion of phosphatidic acid into diacylglycerol. Last, the enzyme diacylglycerol O-acyltransferase synthesizes triacylglycerol from diacylglycerol and a fatty acyl-CoA.

## Proteins
Glycerol-3-phosphate dehydrogenase [NAD(+)], cytoplasmic (GPD1, Q5EA88); Dihydroxyacetone phosphate acyltransferase (GNPAT, A4IF87); Lipin 1 (LPIN1, E1BPE8); Diacylglycerol O-acyltransferase 1 (DGAT1, Q8MK44); 1-acyl-sn-glycerol-3-phosphate acyltransferase alpha (AGPAT1, Q95JH2)

## Metabolites
Clupanodonoyl-CoA; Coenzyme A; DG(16:0/22:1(13Z)/0:0); Dihydroxyacetone phosphate; Erucoyl-CoA; Glycerol 3-phosphate; Hydrogen Ion; LPA(16:0/0:0); NAD; NADH; PA(16:0/22:1(13Z)); Palmityl-CoA; Phosphate; TG(16:0/22:1(13Z)/22:5(7Z,10Z,13Z,16Z,19Z)); Water

## Reactions and transport
1. NADH + Dihydroxyacetone phosphate + Hydrogen Ion => NAD + Glycerol 3-phosphate; catalysed by Glycerol-3-phosphate dehydrogenase [NAD(+)], cytoplasmic (GPD1)
2. Palmityl-CoA + Glycerol 3-phosphate => Coenzyme A + LPA(16:0/0:0); catalysed by Dihydroxyacetone phosphate acyltransferase (GNPAT)
3. Transport: LPA(16:0/0:0) [Mitochondrial Outer Membrane] => LPA(16:0/0:0) [Endoplasmic Reticulum Membrane]
4. LPA(16:0/0:0) + Erucoyl-CoA => Coenzyme A + PA(16:0/22:1(13Z)); catalysed by 1-acyl-sn-glycerol-3-phosphate acyltransferase alpha (AGPAT1)
5. Water + PA(16:0/22:1(13Z)) => DG(16:0/22:1(13Z)/0:0) + Phosphate; catalysed by Lipin 1 (LPIN1)
6. Clupanodonoyl-CoA + DG(16:0/22:1(13Z)/0:0) => Coenzyme A + TG(16:0/22:1(13Z)/22:5(7Z,10Z,13Z,16Z,19Z)); catalysed by Diacylglycerol O-acyltransferase 1 (DGAT1)

## Linked pathways
Glycolysis via Dihydroxyacetone phosphate